AGORA2 Staphylococcus aureus subsp aureus 21232: Glutathione metabolism
Organism: Staphylococcus aureus subsp aureus 21232
6 reactions and 4 genes.

1. (5-Glutamyl)-peptide:amino-acid 5-glutamyltransferase, EC 2.3.2.2
   L-3-Cyanoalanine + L-glutamate + proton <-> gamma-Glutamyl-beta-cyanoalanine + Water  (cytosol)
   Genes: SA21232_RS15690

2. (5-Glutamyl)-peptide:amino-acid 5-glutamyltransferase, EC 2.3.2.2
   L-3-Cyanoalanine + L-glutamate + 2 proton -> gamma-Glutamyl-3-aminopropiononitrile + Carbon dioxide + Water  (cytosol)
   Genes: SA21232_RS15690

3. Alanyl Aminopeptidase (Cys-Gly), EC 3.4.11.1, 3.4.11.2, 3.4.11.23, 3.4.13.-, 3.4.13.18
   L-cysteinylglycine + Water -> L-cysteine + Glycine  (cytosol)
   Genes: SA21232_RS05475 or SA21232_RS07495 or SA21232_RS14515

4. Gamma-Glutamylcysteine Synthetase, EC 6.3.2.2
   ATP + L-cysteine + L-glutamate -> ADP + gamma-L-Glutamyl-L-cysteine + proton + hydrogenphosphate  (cytosol)

5. Glutathione Synthetase, EC 6.3.2.3
   ATP + gamma-L-Glutamyl-L-cysteine + Glycine -> ADP + Reduced glutathione + proton + hydrogenphosphate  (cytosol)

6. Gamma-glutamyltransferase, EC 2.3.2.2
   L-cysteinylglycine + L-glutamate -> Reduced glutathione + Water  (cytosol)
   Genes: SA21232_RS15690